# Sulfur cycle - Macrococcus epidermidis
KEGG pathway mepi01320
Organism: Macrococcus epidermidis (Prokaryotes > Bacteria > Bacilli > Macrococcus)
Genes are placed on KEGG's reference pathway by orthology. The organism may not use every step.
Only part of this genome's gene assignments is listed here.
Class: Pathway map

## Reactions
Sulfite => Hydrogen sulfide. Hydrogen sulfide + 3 NADP+ + 3 H2O <=> Sulfite + 3 NADPH + 3 H+ (R00858, EC 1.8.1.2). Catalysed by sulfite reductase (NADPH) flavoprotein alpha-component: KFV12_00890.
Hydrogen sulfide => L-Cysteine. O-Acetyl-L-serine + Hydrogen sulfide <=> L-Cysteine + Acetate (R00897, EC 2.5.1.47). Catalysed by cysteine synthase: cysK (KFV12_12830).

## Modules complete in this genome
Cysteine biosynthesis, serine => cysteine (M00021)
